De Novo Triacylglycerol Biosynthesis TG(18:1(9Z)/22:5(4Z,7Z,10Z,13Z,16Z)/22:6(4Z,7Z,10Z,13Z,16Z,19Z)) (SMP0090638, PW091658)

Organism: Rattus norvegicus
Category: Metabolic

Summary
A triglyceride (TG, triacylglycerol, TAG, or triacylglyceride) is an ester derived from glycerol and three fatty acids. Triglycerides are the main constituents of body fat in humans and other animals, as well as vegetable fat. They are also present in the blood to enable the bidirectional transference of adipose fat and blood glucose from the liver, and are a major component of human skin oils (Wikipedia). De novo biosynthesis of triglycerides is also known as the phosphatidic acid pathway, and it is mainly associated with the liver and adipose tissue. All membrane-localized enzymes are coloured dark green in the image. First, dihydroxyacetone phosphate (or glycerone phosphate) from glycolysis is used by the cytosolic enzyme glycerol-3-phosphate dehydrogenase [NAD(+)] to synthesize sn-glycerol 3-phosphate. Second, the mitochondrial outer membrane enzyme glycerol-3-phosphate acyltransferase esterifies an acyl-group to the sn-1 position of sn-glycerol 3-phosphate to form 1-acyl-sn-glycerol 3-phosphate (lysophosphatidic acid or LPA). The next three steps are localized to the endoplasmic reticulum membrane. The enzyme 1-acyl-sn-glycerol-3-phosphate acyltransferase converts LPA into phosphatidic acid (1,2-diacyl-sn-glycerol 3-phosphate) by esterifying an acyl-group to the sn-2 position of the glycerol backbone. Next, magnesium-dependent phosphatidate phosphatase catalyzes the conversion of phosphatidic acid into diacylglycerol. Last, the enzyme diacylglycerol O-acyltransferase synthesizes triacylglycerol from diacylglycerol and a fatty acyl-CoA.

Reactions and transport
1. NADH + Dihydroxyacetone phosphate + Hydrogen Ion => NAD + Glycerol 3-phosphate; catalyst: Glycerol-3-phosphate dehydrogenase [NAD(+)], cytoplasmic (Gpd1l)
2. Oleoyl-CoA + Glycerol 3-phosphate => Coenzyme A + LPA(18:1(9Z)/0:0); catalyst: Glycerol-3-phosphate acyltransferase 2, mitochondrial (Gpat2)
3. Transport: LPA(18:1(9Z)/0:0) [Mitochondrial Outer Membrane] => LPA(18:1(9Z)/0:0) [Endoplasmic Reticulum Membrane]
4. Osbondoyl-CoA + LPA(18:1(9Z)/0:0) => Coenzyme A + PA(18:1(9Z)/22:5(4Z,7Z,10Z,13Z,16Z)); catalyst: 1-acylglycerol-3-phosphate O-acyltransferase 1
5. Water + PA(18:1(9Z)/22:5(4Z,7Z,10Z,13Z,16Z)) => DG(18:1(9Z)/22:5(4Z,7Z,10Z,13Z,16Z)/0:0) + Phosphate; catalyst: Lipin 2
6. Docosahexaenoyl-CoA + DG(18:1(9Z)/22:5(4Z,7Z,10Z,13Z,16Z)/0:0) => Coenzyme A + TG(18:1(9Z)/22:5(4Z,7Z,10Z,13Z,16Z)/22:6(4Z,7Z,10Z,13Z,16Z,19Z)); catalyst: Diacylglycerol O-acyltransferase (Dgat1)

Linked pathways
Glycolysis via Dihydroxyacetone phosphate

Proteins
Glycerol-3-phosphate dehydrogenase [NAD(+)] (Gpd1l, D3ZAP9); Glycerol-3-phosphate acyltransferase 2, mitochondrial (Gpat2, D3ZI76); 1-acylglycerol-3-phosphate O-acyltransferase 1; Lipin 2; Diacylglycerol O-acyltransferase 1 (Dgat1, Q9ERM3)

Metabolites
Coenzyme A; DG(18:1(9Z)/22:5(4Z,7Z,10Z,13Z,16Z)/0:0); Dihydroxyacetone phosphate; Docosahexaenoyl-CoA; Glycerol 3-phosphate; Hydrogen Ion; LPA(18:1(9Z)/0:0); NAD; NADH; Oleoyl-CoA; Osbondoyl-CoA; PA(18:1(9Z)/22:5(4Z,7Z,10Z,13Z,16Z)); Phosphate; TG(18:1(9Z)/22:5(4Z,7Z,10Z,13Z,16Z)/22:6(4Z,7Z,10Z,13Z,16Z,19Z)); Water